iKS1317 (SysBioChalmers/Sco-GEM): chitin derivatives degradation
Organism: Streptomyces coelicolor A3(2)
1 reaction.
The model file names no subsystems; reactions are grouped by the subsystem or pathway that their identifiers have in BiGG, VMH, KEGG or MetaCyc, so a group may be only a fragment of its pathway.

Boundary reactions, extracellular, leaves the system: N,N'-diacetylchitobiose.